# Ubiquinone and other terpenoid-quinone biosynthesis - Sphingopyxis sp. MG
KEGG pathway spho00130
Organism: Sphingopyxis sp. MG (Prokaryotes > Bacteria > Alphaproteobacteria > Sphingopyxis)
The steps and any description are KEGG's general ones. This genome's genes are matched to them by orthology.
Class: Metabolism > Metabolism of cofactors and vitamins

Ubiquinone (UQ), also called coenzyme Q, and plastoquinone (PQ) are electron carriers in oxidative phosphorylation and photosynthesis, respectively. The quinoid nucleus of ubiquinone is derived from the shikimate pathway; 4-hydroxybenzoate is directly formed from chorismate in bacteria, while it can be formed from either chorismate or tyrosine in yeast. The following biosynthesis of terpenoid moiety involves reactions of prenylation, decarboxylation, and three hydroxylations alternating with three methylations. The order of these reactions are somewhat different between bacteria and yeast. Phylloquinone (vitamin K1), menaquinone (vitamin K2), and tocopherol (vitamin E) are fat-soluble vitamins. Phylloquinone is a compound present in all photosynthetic plants serving as a cofactor for photosystem I-mediated electron transport. Menaquinone is an obligatory component of the electron-transfer pathway in bacteria.

## Ubiquinone biosynthesis, O2-independent, prokaryotes, chorismate (+ polyprenyl-PP) => ubiquinol (module M00989, partly present)
1) Chorismate <=> 4-Hydroxybenzoate. Reaction R01302. No gene is listed for this step.
2) 4-Hydroxybenzoate + all-trans-Polyprenyl diphosphate => 4-Hydroxy-3-polyprenylbenzoate. all-trans-Polyprenyl diphosphate + 4-Hydroxybenzoate <=> 4-Hydroxy-3-polyprenylbenzoate + Diphosphate (R05000, EC 2.5.1.39). Catalysed by 4-hydroxybenzoate polyprenyltransferase: C3E99_00240.
3) 4-Hydroxy-3-polyprenylbenzoate => 2-Polyprenylphenol. Reaction R04985. No gene is listed for this step.
4) 2-Polyprenylphenol => 2-Polyprenyl-6-hydroxyphenol. 2-Polyprenylphenol + Prephenate + Acceptor <=> 2-Polyprenyl-6-hydroxyphenol + Phenylpyruvate + CO2 + Reduced acceptor (R13439, EC 1.97.1.15). Catalysed by 2-(all-trans-polyprenyl)phenol 6-hydroxylase (prephenate) UbiU: C3E99_14850; 2-(all-trans-polyprenyl)phenol 6-hydroxylase (prephenate) UbiV: C3E99_14855.
5) 2-Polyprenyl-6-hydroxyphenol => 2-Polyprenyl-6-methoxyphenol. 2-Polyprenyl-6-hydroxyphenol + S-Adenosyl-L-methionine <=> 2-Polyprenyl-6-methoxyphenol + S-Adenosyl-L-homocysteine (R08769, EC 2.1.1.222). Catalysed by 2-polyprenyl-6-hydroxyphenyl methylase / 3-demethylubiquinone-9 3-methyltransferase: C3E99_04355.
6) 2-Polyprenyl-6-methoxyphenol => 2-Methoxy-6-all-trans-polyprenyl-1,4-benzoquinol. 2-Polyprenyl-6-methoxyphenol + Prephenate + Acceptor <=> 2-Methoxy-6-all-trans-polyprenyl-1,4-benzoquinol + Phenylpyruvate + CO2 + Reduced acceptor (R13440, EC 1.97.1.15). Catalysed by 2-(all-trans-polyprenyl)phenol 6-hydroxylase (prephenate) UbiU: C3E99_14850; 2-(all-trans-polyprenyl)phenol 6-hydroxylase (prephenate) UbiV: C3E99_14855.
7) 2-Methoxy-6-all-trans-polyprenyl-1,4-benzoquinol => 5-Methoxy-2-methyl-3-(all-trans-polyprenyl)benzene-1,4-diol. S-Adenosyl-L-methionine + 2-Methoxy-6-all-trans-polyprenyl-1,4-benzoquinol <=> S-Adenosyl-L-homocysteine + 5-Methoxy-2-methyl-3-(all-trans-polyprenyl)benzene-1,4-diol (R09737, EC 2.1.1.201). Catalysed by demethylmenaquinone methyltransferase / 2-methoxy-6-polyprenyl-1,4-benzoquinol methylase: ubiE (C3E99_19120).
8) 5-Methoxy-2-methyl-3-(all-trans-polyprenyl)benzene-1,4-diol => 3-Demethylubiquinol. 5-Methoxy-2-methyl-3-(all-trans-polyprenyl)benzene-1,4-diol + Prephenate + Acceptor <=> 3-Demethylubiquinol + Phenylpyruvate + CO2 + Reduced acceptor (R13441, EC 1.97.1.15). Catalysed by 2-(all-trans-polyprenyl)phenol 6-hydroxylase (prephenate) UbiU: C3E99_14850; 2-(all-trans-polyprenyl)phenol 6-hydroxylase (prephenate) UbiV: C3E99_14855.
9) 3-Demethylubiquinol => Ubiquinol. S-Adenosyl-L-methionine + 3-Demethylubiquinol <=> S-Adenosyl-L-homocysteine + Ubiquinol (R12657, EC 2.1.1.64). Catalysed by 2-polyprenyl-6-hydroxyphenyl methylase / 3-demethylubiquinone-9 3-methyltransferase: C3E99_04355.

## Ubiquinone biosynthesis, prokaryotes, chorismate (+ polyprenyl-PP) => ubiquinol (module M00117, partly present)
1) Chorismate <=> 4-Hydroxybenzoate. Reaction R01302. No gene is listed for this step.
2) 4-Hydroxybenzoate + all-trans-Polyprenyl diphosphate => 4-Hydroxy-3-polyprenylbenzoate. Reaction R05000 (C3E99_00240), as in step 2 of module M00989.
3) 4-Hydroxy-3-polyprenylbenzoate => 2-Polyprenylphenol. Reaction R04985. No gene is listed for this step.
4) 2-Polyprenylphenol => 2-Polyprenyl-6-hydroxyphenol. Reaction R08768. No gene is listed for this step.
5) 2-Polyprenyl-6-hydroxyphenol => 2-Polyprenyl-6-methoxyphenol. Reaction R08769 (C3E99_04355), as in step 5 of module M00989.
6) 2-Polyprenyl-6-methoxyphenol => 2-Methoxy-6-all-trans-polyprenyl-1,4-benzoquinol. 2-Polyprenyl-6-methoxyphenol + Oxygen <=> 2-Methoxy-6-all-trans-polyprenyl-1,4-benzoquinol + H2O (R12658, EC 1.14.13.-). Catalysed by 2-octaprenyl-6-methoxyphenol hydroxylase: C3E99_15885.
7) 2-Methoxy-6-all-trans-polyprenyl-1,4-benzoquinol => 5-Methoxy-2-methyl-3-(all-trans-polyprenyl)benzene-1,4-diol. Reaction R09737 (ubiE), as in step 7 of module M00989.
8) 5-Methoxy-2-methyl-3-(all-trans-polyprenyl)benzene-1,4-diol => 3-Demethylubiquinol. 5-Methoxy-2-methyl-3-(all-trans-polyprenyl)benzene-1,4-diol + Reduced acceptor + Oxygen <=> 3-Demethylubiquinol + Acceptor + H2O (R12067, EC 1.14.99.60). Catalysed by 3-demethoxyubiquinol 3-hydroxylase: C3E99_00305.
9) 3-Demethylubiquinol => Ubiquinol. Reaction R12657 (C3E99_04355), as in step 9 of module M00989.

## Further reactions
* Demethylmenaquinol => Menaquinol. Demethylmenaquinol + S-Adenosyl-L-methionine <=> Menaquinol + S-Adenosyl-L-homocysteine (R09736, EC 2.1.1.163). Catalysed by demethylmenaquinone methyltransferase / 2-methoxy-6-polyprenyl-1,4-benzoquinol methylase: ubiE.
* Phylloquinone => Phylloquinol. Phylloquinone + NADH + H+ <=> Phylloquinol + NAD+ (R03816, EC 1.6.5.2). Catalysed by NAD(P)H dehydrogenase (quinone): C3E99_11400.
* Links 2-Polyprenyl-3-methyl-6-methoxy-1,4-benzoquinone and 2-Polyprenyl-3-methyl-5-hydroxy-6-methoxy-1,4-benzoquinone. 2-Polyprenyl-3-methyl-6-methoxy-1,4-benzoquinone + Reduced acceptor + Oxygen <=> 2-Polyprenyl-3-methyl-5-hydroxy-6-methoxy-1,4-benzoquinone + Acceptor + H2O (R08775, EC 1.14.13.-). Catalysed by 3-demethoxyubiquinol 3-hydroxylase: C3E99_00305.
* Menaquinone => Menaquinol. Menaquinone + H+ + NADH <=> Menaquinol + NAD+ (R02964, EC 1.6.5.2). Catalysed by NAD(P)H dehydrogenase (quinone): C3E99_11400.
* 3-(4-Hydroxyphenyl)pyruvate => Homogentisate. 3-(4-Hydroxyphenyl)pyruvate + Oxygen <=> Homogentisate + CO2 (R02521, EC 1.13.11.27). Catalysed by 4-hydroxyphenylpyruvate dioxygenase: hppD (C3E99_13900).
* 4-Hydroxybenzoyl-CoA => 4-Hydroxybenzoate. 4-Hydroxybenzoyl-CoA + H2O <=> 4-Hydroxybenzoate + CoA (R01301, EC 3.1.2.23). Catalysed by 4-hydroxybenzoyl-CoA thioesterase: C3E99_00500.
* 2-Polyprenyl-6-methoxyphenol + Oxygen <=> 2-Polyprenyl-6-methoxy-1,4-benzoquinone + H2O (R08773, EC 1.14.13.-). Catalysed by 2-octaprenyl-6-methoxyphenol hydroxylase: C3E99_15885.
* 2-Polyprenyl-6-methoxy-1,4-benzoquinone + S-Adenosyl-L-methionine <=> 2-Polyprenyl-3-methyl-6-methoxy-1,4-benzoquinone + S-Adenosyl-L-homocysteine (R08774). Catalysed by demethylmenaquinone methyltransferase / 2-methoxy-6-polyprenyl-1,4-benzoquinol methylase: ubiE.

## Other genes on the map
* C3E99_14845: sterol-binding protein [K24843]

## Compounds on the reference map, across all species
L-Tyrosine; 4-Hydroxybenzoate; p-Coumaroyl-CoA; Chorismate; Geranyl diphosphate; Geranylgeranyl diphosphate; Ubiquinol; trans-Cinnamate; Homogentisate; 4-Coumarate; Menaquinone; Isochorismate; 3-(4-Hydroxyphenyl)pyruvate; Phylloquinone; alpha-Tocopherol; gamma-Tocopherol; 2-Succinylbenzoate; 4-Hydroxybenzoyl-CoA; 2-Succinylbenzoyl-CoA; Phylloquinol; 1,4-Dihydroxy-2-naphthoate; (R)-3-(4-Hydroxyphenyl)lactate; 4-(beta-D-Glucosyloxy)benzoate; all-trans-Nonaprenyl diphosphate; Phytyl diphosphate; 2-Polyprenylphenol; (1R,6R)-6-Hydroxy-2-succinylcyclohexa-2,4-diene-1-carboxylate; Menaquinol; all-trans-Polyprenyl diphosphate; 4-Hydroxy-3-polyprenylbenzoate; Vitamin K1 epoxide; Spirodilactone; Geranylhydroquinone; 2-Phytyl-1,4-naphthoquinone; delta-Tocopherol; beta-Tocopherol; alpha-Tocotrienol; beta-Tocotrienol; gamma-Tocotrienol; delta-Tocotrienol; 1,4-Dihydroxy-2-naphthoyl-CoA; 2-Methyl-6-phytylquinol; 2,3-Dimethyl-5-phytylquinol; 2-Succinyl-5-enolpyruvyl-6-hydroxy-3-cyclohexene-1-carboxylate; Plastoquinol-9; Futalosine; Dehypoxanthine futalosine; Cyclic dehypoxanthine futalosine; 1,4-Dihydroxy-6-naphthoate; Shikonin; 2-Polyprenyl-6-hydroxyphenol; 2-Polyprenyl-6-methoxyphenol; 3,4-Dihydroxy-5-polyprenylbenzoate; 3-Methoxy-4-hydroxy-5-polyprenylbenzoate; 2-Methyl-6-solanyl-1,4-benzoquinol; Geranyl-hydroxybenzoate; 3''-Hydroxy-geranylhydroquinone; Deoxyshikonin; Dihydroechinofuran; Dihydroshikonofuran; Demethylmenaquinol; 2-Methoxy-6-all-trans-polyprenyl-1,4-benzoquinol; 5-Methoxy-2-methyl-3-(all-trans-polyprenyl)benzene-1,4-diol; 2,3-Epoxymenaquinone; 6-Geranylgeranyl-2-methylbenzene-1,4-diol; 6-Geranylgeranyl-2,3-dimethylbenzene-1,4-diol; 3-[(1-Carboxyvinyl)oxy]benzoate; 6-Amino-6-deoxyfutalosine; Demethylphylloquinol; 3-Demethylubiquinol; 2-Carboxy-1,4-naphthoquinone

## Related pathways
* Oxidative phosphorylation; Phenylalanine, tyrosine and tryptophan biosynthesis; Terpenoid backbone biosynthesis
